# Lysine biosynthesis - Rickettsia conorii subsp. heilongjiangensis
KEGG pathway rhe00300
Organism: Rickettsia conorii subsp. heilongjiangensis (Prokaryotes > Bacteria > Alphaproteobacteria > Rickettsia)
Genes are placed on KEGG's reference pathway by orthology. The organism may not use every step.
Only part of this genome's gene assignments is listed here.
Class: Metabolism > Amino acid metabolism

Lysine biosynthesis, succinyl-DAP pathway, aspartate => lysine (module M00016, partly present)
1. L-Aspartate => 4-Phospho-L-aspartate. ATP + L-Aspartate <=> ADP + 4-Phospho-L-aspartate (R00480, EC 2.7.2.4). Catalysed by aspartate kinase: Rh054_06375.
2. 4-Phospho-L-aspartate => L-Aspartate 4-semialdehyde. L-Aspartate 4-semialdehyde + Orthophosphate + NADP+ <=> 4-Phospho-L-aspartate + NADPH + H+ (R02291, EC 1.2.1.11). Catalysed by aspartate-semialdehyde dehydrogenase: Rh054_02450.
3. L-Aspartate 4-semialdehyde => (2S,4S)-4-Hydroxy-2,3,4,5-tetrahydrodipicolinate. L-Aspartate 4-semialdehyde + Pyruvate <=> (2S,4S)-4-Hydroxy-2,3,4,5-tetrahydrodipicolinate + H2O (R10147, EC 4.3.3.7). Catalysed by 4-hydroxy-tetrahydrodipicolinate synthase: Rh054_03350.
4. (2S,4S)-4-Hydroxy-2,3,4,5-tetrahydrodipicolinate => 2,3,4,5-Tetrahydrodipicolinate. 2,3,4,5-Tetrahydrodipicolinate + NAD+ + H2O <=> (2S,4S)-4-Hydroxy-2,3,4,5-tetrahydrodipicolinate + NADH + H+ (R04198, EC 1.17.1.8). Catalysed by 4-hydroxy-tetrahydrodipicolinate reductase: Rh054_01110. Alternatively: 2,3,4,5-Tetrahydrodipicolinate + NADP+ + H2O <=> (2S,4S)-4-Hydroxy-2,3,4,5-tetrahydrodipicolinate + NADPH + H+ (R04199, EC 1.17.1.8). Catalysed by 4-hydroxy-tetrahydrodipicolinate reductase: Rh054_01110.
5. 2,3,4,5-Tetrahydrodipicolinate => N-Succinyl-2-L-amino-6-oxoheptanedioate. Succinyl-CoA + 2,3,4,5-Tetrahydrodipicolinate + H2O <=> CoA + N-Succinyl-2-L-amino-6-oxoheptanedioate (R04365, EC 2.3.1.117). Catalysed by 2,3,4,5-tetrahydropyridine-2,6-dicarboxylate N-succinyltransferase: dapD (Rh054_01425).
6. N-Succinyl-2-L-amino-6-oxoheptanedioate <=> N-Succinyl-LL-2,6-diaminoheptanedioate. Reaction R04475.
7. N-Succinyl-LL-2,6-diaminoheptanedioate => LL-2,6-Diaminoheptanedioate. N-Succinyl-LL-2,6-diaminoheptanedioate + H2O <=> Succinate + LL-2,6-Diaminoheptanedioate (R02734, EC 3.5.1.18). Catalysed by succinyl-diaminopimelate desuccinylase: Rh054_07335.
8. LL-2,6-Diaminoheptanedioate <=> meso-2,6-Diaminoheptanedioate (R02735, EC 5.1.1.7). Catalysed by diaminopimelate epimerase: dapF (Rh054_03270).
9. meso-2,6-Diaminoheptanedioate => L-Lysine. Reaction R00451.

Further reactions
meso-2,6-Diaminoheptanedioate => UDP-N-acetylmuramoyl-L-alanyl-gamma-D-glutamyl-meso-2,6-diaminopimelate. ATP + UDP-N-acetylmuramoyl-L-alanyl-D-glutamate + meso-2,6-Diaminoheptanedioate <=> ADP + Orthophosphate + UDP-N-acetylmuramoyl-L-alanyl-gamma-D-glutamyl-meso-2,6-diaminopimelate (R02788, EC 6.3.2.13). Catalysed by UDP-N-acetylmuramoyl-L-alanyl-D-glutamate--2,6-diaminopimelate ligase: murE (Rh054_05030).
UDP-N-acetylmuramoyl-L-alanyl-gamma-D-glutamyl-meso-2,6-diaminopimelate => UDP-N-acetylmuramoyl-L-alanyl-D-glutamyl-6-carboxy-L-lysyl-D-alanyl-D-alanine. ATP + UDP-N-acetylmuramoyl-L-alanyl-gamma-D-glutamyl-meso-2,6-diaminopimelate + D-Alanyl-D-alanine <=> ADP + Orthophosphate + UDP-N-acetylmuramoyl-L-alanyl-D-glutamyl-6-carboxy-L-lysyl-D-alanyl-D-alanine (R04617, EC 6.3.2.10). Catalysed by UDP-N-acetylmuramoyl-tripeptide--D-alanyl-D-alanine ligase: Rh054_05025.
